One subsystem of v4.1.2 (Halion1/dFBA-Y.lipo), a genome-scale metabolic model of Yarrowia lipolytica: 80 reactions and 10 genes.

1. IPS phospholipase C, EC 3.1.4.-
   H2O + mannosylinositol phosphorylceramide A (C24) → ceramide-1 (C24) + mannose-1D-myo-inositol 1-phosphate  (endoplasmic reticulum)
   Genes: YALI0D18458g
   Evidence: PMID 11006294, 18296751
   Note: Reaction included due to orthology and bidirectional BLAST with S. cerevisiae gene, added by getModelFromHomology

2. ceramide-1 hydroxylase (24C), EC 1.-.-.-
   ceramide-1 (C24) + H+ + NADPH + oxygen → ceramide-2 (C24) + H2O + NADP(+)  (endoplasmic reticulum)
   Genes: YALI0E17347g
   Evidence: PMID 18296751, 9368039
   Note: Reaction included due to orthology and bidirectional BLAST with S. cerevisiae gene, added by getModelFromHomology

3. dihydroceramidase, EC 3.5.1.-
   ceramide-2 (C24) → lignoceric acid + phytosphingosine  (endoplasmic reticulum)
   Genes: YALI0D20262g
   Evidence: PMID 10900202, 18296751
   Note: Reaction included due to orthology and bidirectional BLAST with S. cerevisiae gene, added by getModelFromHomology

4. dihydroceramidase, EC 3.5.1.-
   lignoceric acid + sphinganine ⇌ ceramide-1 (C24)  (endoplasmic reticulum)
   Genes: YALI0D20262g
   Evidence: PMID 10900202, 18296751
   Note: Reaction included due to orthology and bidirectional BLAST with S. cerevisiae gene, added by getModelFromHomology

5. phytoceramidase, EC 3.5.1.-
   lignoceric acid + phytosphingosine → ceramide-2 (C24)  (endoplasmic reticulum)
   Genes: YALI0D20262g
   Evidence: PMID 10702247, 18296751
   Note: Reaction included due to orthology and bidirectional BLAST with S. cerevisiae gene, added by getModelFromHomology

6. ceramide-2 synthase (24C), EC 2.3.1.24
   phytosphingosine + tetracosanoyl-CoA → ceramide-2 (C24) + coenzyme A + H+  (endoplasmic reticulum)
   Genes: YALI0F06424g
   Evidence: PMID 11387200, 15692566, 18296751
   Note: Reaction included due to orthology and bidirectional BLAST with S. cerevisiae gene, added by getModelFromHomology, manual curated grRules

7. ceramide-2 synthase (26C), EC 2.3.1.24
   hexacosanoyl-CoA + phytosphingosine → ceramide-2 (C26) + coenzyme A + H+  (endoplasmic reticulum)
   Genes: YALI0F06424g
   Evidence: PMID 11387200, 15692566, 18296751
   Note: Reaction included due to orthology and bidirectional BLAST with S. cerevisiae gene, added by getModelFromHomology, manual curated grRules

8. dihydroceramidase, EC 3.5.1.-
   ceramide-2 (C26) → cerotic acid + phytosphingosine  (endoplasmic reticulum)
   Genes: YALI0D20262g
   Evidence: PMID 10900202, 18296751
   Note: Reaction included due to orthology and bidirectional BLAST with S. cerevisiae gene, added by getModelFromHomology

9. dihydroceramidase, EC 3.5.1.-
   cerotic acid + sphinganine ⇌ ceramide-1 (C26)  (endoplasmic reticulum)
   Genes: YALI0D20262g
   Evidence: PMID 10900202, 18296751
   Note: Reaction included due to orthology and bidirectional BLAST with S. cerevisiae gene, added by getModelFromHomology

10. ceramide-1 hydroxylase (26C), EC 1.-.-.-
   ceramide-1 (C26) + H+ + NADPH + oxygen → ceramide-2 (C26) + H2O + NADP(+)  (endoplasmic reticulum)
   Genes: YALI0E17347g
   Evidence: PMID 18296751, 9368039
   Note: Reaction included due to orthology and bidirectional BLAST with S. cerevisiae gene, added by getModelFromHomology

11. sphingolipid long chain base kinase (phytosphingosine), EC 2.7.1.91
   ATP + phytosphingosine → ADP + H+ + phytosphingosine 1-phosphate  (endoplasmic reticulum)
   Genes: YALI0B11154g
   Evidence: PMID 18296751, 9677363
   Note: Reaction included due to orthology with S. cerevisiae gene, added by getModelFromHomology

12. Phytosphingosine phosphate lyase, EC 4.1.2.27
   phytosphingosine 1-phosphate → 2-hydroxyhexadecanal + O-phosphoethanolamine  (endoplasmic reticulum)
   Genes: YALI0E28237g
   Evidence: PMID 18296751, 9334171
   Note: Reaction included due to orthology and bidirectional BLAST with S. cerevisiae gene, added by getModelFromHomology

13. sphingoid base-phosphate phosphatase (phytosphingosine 1-phosphate), EC 3.1.3.-
   H2O + phytosphingosine 1-phosphate → phosphate + phytosphingosine  (endoplasmic reticulum)
   Genes: YALI0E21197g
   Evidence: PMID 18296751, 9353337, 9419344
   Note: Reaction included due to orthology with S. cerevisiae gene, added by getModelFromHomology

14. IPS phospholipase C, EC 3.1.4.-
   H2O + mannosylinositol phosphorylceramide A (C26) → ceramide-1 (C26) + mannose-1D-myo-inositol 1-phosphate  (endoplasmic reticulum)
   Genes: YALI0D18458g
   Evidence: PMID 11006294, 18296751
   Note: Reaction included due to orthology and bidirectional BLAST with S. cerevisiae gene, added by getModelFromHomology

15. IPS phospholipase C, EC 3.1.4.-
   H2O + mannosylinositol phosphorylceramide B' (C24) → ceramide-2' (C24) + mannose-1D-myo-inositol 1-phosphate  (endoplasmic reticulum)
   Genes: YALI0D18458g
   Evidence: PMID 11006294, 18296751
   Note: Reaction included due to orthology and bidirectional BLAST with S. cerevisiae gene, added by getModelFromHomology

16. IPS phospholipase C, EC 3.1.4.-
   H2O + mannosylinositol phosphorylceramide B' (C26) → ceramide-2' (C26) + mannose-1D-myo-inositol 1-phosphate  (endoplasmic reticulum)
   Genes: YALI0D18458g
   Evidence: PMID 11006294, 18296751
   Note: Reaction included due to orthology and bidirectional BLAST with S. cerevisiae gene, added by getModelFromHomology

17. IPS phospholipase C, EC 3.1.4.-
   H2O + mannosylinositol phosphorylceramide B (C24) → ceramide-2 (C24) + mannose-1D-myo-inositol 1-phosphate  (endoplasmic reticulum)
   Genes: YALI0D18458g
   Evidence: PMID 11006294, 18296751
   Note: Reaction included due to orthology and bidirectional BLAST with S. cerevisiae gene, added by getModelFromHomology

18. IPS phospholipase C, EC 3.1.4.-
   H2O + mannosylinositol phosphorylceramide B (C26) → ceramide-2 (C26) + mannose-1D-myo-inositol 1-phosphate  (endoplasmic reticulum)
   Genes: YALI0D18458g
   Evidence: PMID 11006294, 18296751
   Note: Reaction included due to orthology and bidirectional BLAST with S. cerevisiae gene, added by getModelFromHomology

19. IPS phospholipase C, EC 3.1.4.-
   H2O + mannosylinositol phosphorylceramide C (C24) → ceramide-3 (C24) + mannose-1D-myo-inositol 1-phosphate  (endoplasmic reticulum)
   Genes: YALI0D18458g
   Evidence: PMID 11006294, 18296751
   Note: Reaction included due to orthology and bidirectional BLAST with S. cerevisiae gene, added by getModelFromHomology

20. IPS phospholipase C, EC 3.1.4.-
   H2O + mannosylinositol phosphorylceramide C (C26) → ceramide-3 (C26) + mannose-1D-myo-inositol 1-phosphate  (endoplasmic reticulum)
   Genes: YALI0D18458g
   Evidence: PMID 11006294, 18296751
   Note: Reaction included due to orthology and bidirectional BLAST with S. cerevisiae gene, added by getModelFromHomology

21. IPS phospholipase C, EC 3.1.4.-
   H2O + mannosylinositol phosphorylceramide D (C24) → ceramide-4 (C24) + mannose-1D-myo-inositol 1-phosphate  (endoplasmic reticulum)
   Genes: YALI0D18458g
   Evidence: PMID 11006294, 18296751
   Note: Reaction included due to orthology and bidirectional BLAST with S. cerevisiae gene, added by getModelFromHomology

22. IPS phospholipase C, EC 3.1.4.-
   H2O + mannosylinositol phosphorylceramide D (C26) → ceramide-4 (C26) + mannose-1D-myo-inositol 1-phosphate  (endoplasmic reticulum)
   Genes: YALI0D18458g
   Evidence: PMID 11006294, 18296751
   Note: Reaction included due to orthology and bidirectional BLAST with S. cerevisiae gene, added by getModelFromHomology

23. IPS phospholipase C, EC 3.1.4.-
   H2O + inositol phosphomannosylinositol phosphoceramide A (C24) → ceramide-1 (C24) + mannose-(1D-myo-inositol 1-phosphate)2  (endoplasmic reticulum)
   Genes: YALI0D18458g
   Evidence: PMID 11006294, 18296751
   Note: Reaction included due to orthology and bidirectional BLAST with S. cerevisiae gene, added by getModelFromHomology

24. IPS phospholipase C, EC 3.1.4.-
   H2O + inositol phosphomannosylinositol phosphoceramide A (C26) → ceramide-1 (C26) + mannose-(1D-myo-inositol 1-phosphate)2  (endoplasmic reticulum)
   Genes: YALI0D18458g
   Evidence: PMID 11006294, 18296751
   Note: Reaction included due to orthology and bidirectional BLAST with S. cerevisiae gene, added by getModelFromHomology

25. IPS phospholipase C, EC 3.1.4.-
   H2O + inositol phosphomannosylinositol phosphoceramide B' (C24) → ceramide-2' (C24) + mannose-(1D-myo-inositol 1-phosphate)2  (endoplasmic reticulum)
   Genes: YALI0D18458g
   Evidence: PMID 11006294, 18296751
   Note: Reaction included due to orthology and bidirectional BLAST with S. cerevisiae gene, added by getModelFromHomology

26. IPS phospholipase C, EC 3.1.4.-
   H2O + inositol phosphomannosylinositol phosphoceramide B' (C26) → ceramide-2' (C26) + mannose-(1D-myo-inositol 1-phosphate)2  (endoplasmic reticulum)
   Genes: YALI0D18458g
   Evidence: PMID 11006294, 18296751
   Note: Reaction included due to orthology and bidirectional BLAST with S. cerevisiae gene, added by getModelFromHomology

27. IPS phospholipase C, EC 3.1.4.-
   H2O + inositol phosphomannosylinositol phosphoceramide B (C24) → ceramide-2 (C24) + mannose-(1D-myo-inositol 1-phosphate)2  (endoplasmic reticulum)
   Genes: YALI0D18458g
   Evidence: PMID 11006294, 18296751
   Note: Reaction included due to orthology and bidirectional BLAST with S. cerevisiae gene, added by getModelFromHomology

28. IPS phospholipase C, EC 3.1.4.-
   H2O + inositol phosphomannosylinositol phosphoceramide B (C26) → ceramide-2 (C26) + mannose-(1D-myo-inositol 1-phosphate)2  (endoplasmic reticulum)
   Genes: YALI0D18458g
   Evidence: PMID 11006294, 18296751
   Note: Reaction included due to orthology and bidirectional BLAST with S. cerevisiae gene, added by getModelFromHomology

29. IPS phospholipase C, EC 3.1.4.-
   H2O + inositol phosphomannosylinositol phosphoceramide C (C24) → ceramide-3 (C24) + mannose-(1D-myo-inositol 1-phosphate)2  (endoplasmic reticulum)
   Genes: YALI0D18458g
   Evidence: PMID 11006294, 18296751
   Note: Reaction included due to orthology and bidirectional BLAST with S. cerevisiae gene, added by getModelFromHomology

30. IPS phospholipase C, EC 3.1.4.-
   H2O + inositol phosphomannosylinositol phosphoceramide C (C26) → ceramide-3 (C26) + mannose-(1D-myo-inositol 1-phosphate)2  (endoplasmic reticulum)
   Genes: YALI0D18458g
   Evidence: PMID 11006294, 18296751
   Note: Reaction included due to orthology and bidirectional BLAST with S. cerevisiae gene, added by getModelFromHomology

31. IPS phospholipase C, EC 3.1.4.-
   H2O + inositol phosphomannosylinositol phosphoceramide D (C24) → ceramide-4 (C24) + mannose-(1D-myo-inositol 1-phosphate)2  (endoplasmic reticulum)
   Genes: YALI0D18458g
   Evidence: PMID 11006294, 18296751
   Note: Reaction included due to orthology and bidirectional BLAST with S. cerevisiae gene, added by getModelFromHomology

32. IPS phospholipase C, EC 3.1.4.-
   H2O + inositol phosphomannosylinositol phosphoceramide D (C26) → ceramide-4 (C26) + mannose-(1D-myo-inositol 1-phosphate)2  (endoplasmic reticulum)
   Genes: YALI0D18458g
   Evidence: PMID 11006294, 18296751
   Note: Reaction included due to orthology and bidirectional BLAST with S. cerevisiae gene, added by getModelFromHomology

33. IPS phospholipase C, EC 3.1.4.-
   H2O + inositol-P-ceramide A (C24) → 1D-myo-inositol 3-phosphate + ceramide-1 (C24)  (mitochondrion)
   Genes: YALI0D18458g
   Evidence: PMID 17880915, 18296751
   Note: Reaction included due to orthology and bidirectional BLAST with S. cerevisiae gene, added by getModelFromHomology

34. IPS phospholipase C, EC 3.1.4.-
   H2O + inositol-P-ceramide A (C26) → 1D-myo-inositol 3-phosphate + ceramide-1 (C26)  (mitochondrion)
   Genes: YALI0D18458g
   Evidence: PMID 17880915, 18296751
   Note: Reaction included due to orthology and bidirectional BLAST with S. cerevisiae gene, added by getModelFromHomology

35. IPS phospholipase C, EC 3.1.4.-
   H2O + inositol-P-ceramide B' (C24) → 1D-myo-inositol 3-phosphate + ceramide-2' (C24)  (mitochondrion)
   Genes: YALI0D18458g
   Evidence: PMID 17880915, 18296751
   Note: Reaction included due to orthology and bidirectional BLAST with S. cerevisiae gene, added by getModelFromHomology

36. IPS phospholipase C, EC 3.1.4.-
   H2O + inositol-P-ceramide B' (C26) → 1D-myo-inositol 3-phosphate + ceramide-2' (C26)  (mitochondrion)
   Genes: YALI0D18458g
   Evidence: PMID 17880915, 18296751
   Note: Reaction included due to orthology and bidirectional BLAST with S. cerevisiae gene, added by getModelFromHomology

37. IPS phospholipase C, EC 3.1.4.-
   H2O + inositol-P-ceramide B (C24) → 1D-myo-inositol 3-phosphate + ceramide-2 (C24)  (mitochondrion)
   Genes: YALI0D18458g
   Evidence: PMID 17880915, 18296751
   Note: Reaction included due to orthology and bidirectional BLAST with S. cerevisiae gene, added by getModelFromHomology

38. IPS phospholipase C, EC 3.1.4.-
   H2O + inositol-P-ceramide B (C26) → 1D-myo-inositol 3-phosphate + ceramide-2 (C26)  (mitochondrion)
   Genes: YALI0D18458g
   Evidence: PMID 17880915, 18296751
   Note: Reaction included due to orthology and bidirectional BLAST with S. cerevisiae gene, added by getModelFromHomology

39. IPS phospholipase C, EC 3.1.4.-
   H2O + inositol-P-ceramide C (C24) → 1D-myo-inositol 3-phosphate + ceramide-3 (C24)  (mitochondrion)
   Genes: YALI0D18458g
   Evidence: PMID 17880915, 18296751
   Note: Reaction included due to orthology and bidirectional BLAST with S. cerevisiae gene, added by getModelFromHomology

40. IPS phospholipase C, EC 3.1.4.-
   H2O + inositol-P-ceramide C (C26) → 1D-myo-inositol 3-phosphate + ceramide-3 (C26)  (mitochondrion)
   Genes: YALI0D18458g
   Evidence: PMID 17880915, 18296751
   Note: Reaction included due to orthology and bidirectional BLAST with S. cerevisiae gene, added by getModelFromHomology

41. IPS phospholipase C, EC 3.1.4.-
   H2O + inositol-P-ceramide D (C24) → 1D-myo-inositol 3-phosphate + ceramide-4 (C24)  (mitochondrion)
   Genes: YALI0D18458g
   Evidence: PMID 17880915, 18296751
   Note: Reaction included due to orthology and bidirectional BLAST with S. cerevisiae gene, added by getModelFromHomology

42. IPS phospholipase C, EC 3.1.4.-
   H2O + inositol-P-ceramide D (C26) → 1D-myo-inositol 3-phosphate + ceramide-4 (C26)  (mitochondrion)
   Genes: YALI0D18458g
   Evidence: PMID 17880915, 18296751
   Note: Reaction included due to orthology and bidirectional BLAST with S. cerevisiae gene, added by getModelFromHomology

43. IPS phospholipase C, EC 3.1.4.-
   H2O + mannosylinositol phosphorylceramide A (C24) → ceramide-1 (C24) + mannose-1D-myo-inositol 1-phosphate  (mitochondrion)
   Genes: YALI0D18458g
   Evidence: PMID 17880915, 18296751
   Note: Reaction included due to orthology and bidirectional BLAST with S. cerevisiae gene, added by getModelFromHomology

44. IPS phospholipase C, EC 3.1.4.-
   H2O + mannosylinositol phosphorylceramide A (C26) → ceramide-1 (C26) + mannose-1D-myo-inositol 1-phosphate  (mitochondrion)
   Genes: YALI0D18458g
   Evidence: PMID 17880915, 18296751
   Note: Reaction included due to orthology and bidirectional BLAST with S. cerevisiae gene, added by getModelFromHomology

45. IPS phospholipase C, EC 3.1.4.-
   H2O + mannosylinositol phosphorylceramide B' (C24) → ceramide-2' (C24) + mannose-1D-myo-inositol 1-phosphate  (mitochondrion)
   Genes: YALI0D18458g
   Evidence: PMID 17880915, 18296751
   Note: Reaction included due to orthology and bidirectional BLAST with S. cerevisiae gene, added by getModelFromHomology

46. IPS phospholipase C, EC 3.1.4.-
   H2O + mannosylinositol phosphorylceramide B' (C26) → ceramide-2' (C26) + mannose-1D-myo-inositol 1-phosphate  (mitochondrion)
   Genes: YALI0D18458g
   Evidence: PMID 17880915, 18296751
   Note: Reaction included due to orthology and bidirectional BLAST with S. cerevisiae gene, added by getModelFromHomology

47. IPS phospholipase C, EC 3.1.4.-
   H2O + mannosylinositol phosphorylceramide B (C24) → ceramide-2 (C24) + mannose-1D-myo-inositol 1-phosphate  (mitochondrion)
   Genes: YALI0D18458g
   Evidence: PMID 17880915, 18296751
   Note: Reaction included due to orthology and bidirectional BLAST with S. cerevisiae gene, added by getModelFromHomology

48. IPS phospholipase C, EC 3.1.4.-
   H2O + mannosylinositol phosphorylceramide B (C26) → ceramide-2 (C26) + mannose-1D-myo-inositol 1-phosphate  (mitochondrion)
   Genes: YALI0D18458g
   Evidence: PMID 17880915, 18296751
   Note: Reaction included due to orthology and bidirectional BLAST with S. cerevisiae gene, added by getModelFromHomology

49. IPS phospholipase C, EC 3.1.4.-
   H2O + mannosylinositol phosphorylceramide C (C24) → ceramide-3 (C24) + mannose-1D-myo-inositol 1-phosphate  (mitochondrion)
   Genes: YALI0D18458g
   Evidence: PMID 17880915, 18296751
   Note: Reaction included due to orthology and bidirectional BLAST with S. cerevisiae gene, added by getModelFromHomology

50. IPS phospholipase C, EC 3.1.4.-
   H2O + mannosylinositol phosphorylceramide C (C26) → ceramide-3 (C26) + mannose-1D-myo-inositol 1-phosphate  (mitochondrion)
   Genes: YALI0D18458g
   Evidence: PMID 17880915, 18296751
   Note: Reaction included due to orthology and bidirectional BLAST with S. cerevisiae gene, added by getModelFromHomology

51. IPS phospholipase C, EC 3.1.4.-
   H2O + mannosylinositol phosphorylceramide D (C24) → ceramide-4 (C24) + mannose-1D-myo-inositol 1-phosphate  (mitochondrion)
   Genes: YALI0D18458g
   Evidence: PMID 17880915, 18296751
   Note: Reaction included due to orthology and bidirectional BLAST with S. cerevisiae gene, added by getModelFromHomology

52. IPS phospholipase C, EC 3.1.4.-
   H2O + mannosylinositol phosphorylceramide D (C26) → ceramide-4 (C26) + mannose-1D-myo-inositol 1-phosphate  (mitochondrion)
   Genes: YALI0D18458g
   Evidence: PMID 17880915, 18296751
   Note: Reaction included due to orthology and bidirectional BLAST with S. cerevisiae gene, added by getModelFromHomology

53. IPS phospholipase C, EC 3.1.4.-
   H2O + inositol phosphomannosylinositol phosphoceramide A (C24) → ceramide-1 (C24) + mannose-(1D-myo-inositol 1-phosphate)2  (mitochondrion)
   Genes: YALI0D18458g
   Evidence: PMID 17880915, 18296751
   Note: Reaction included due to orthology and bidirectional BLAST with S. cerevisiae gene, added by getModelFromHomology

54. IPS phospholipase C, EC 3.1.4.-
   H2O + inositol phosphomannosylinositol phosphoceramide A (C26) → ceramide-1 (C26) + mannose-(1D-myo-inositol 1-phosphate)2  (mitochondrion)
   Genes: YALI0D18458g
   Evidence: PMID 17880915, 18296751
   Note: Reaction included due to orthology and bidirectional BLAST with S. cerevisiae gene, added by getModelFromHomology

55. IPS phospholipase C, EC 3.1.4.-
   H2O + inositol phosphomannosylinositol phosphoceramide B' (C24) → ceramide-2' (C24) + mannose-(1D-myo-inositol 1-phosphate)2  (mitochondrion)
   Genes: YALI0D18458g
   Evidence: PMID 17880915, 18296751
   Note: Reaction included due to orthology and bidirectional BLAST with S. cerevisiae gene, added by getModelFromHomology

56. IPS phospholipase C, EC 3.1.4.-
   H2O + inositol phosphomannosylinositol phosphoceramide B' (C26) → ceramide-2' (C26) + mannose-(1D-myo-inositol 1-phosphate)2  (mitochondrion)
   Genes: YALI0D18458g
   Evidence: PMID 17880915, 18296751
   Note: Reaction included due to orthology and bidirectional BLAST with S. cerevisiae gene, added by getModelFromHomology

57. IPS phospholipase C, EC 3.1.4.-
   H2O + inositol phosphomannosylinositol phosphoceramide B (C24) → ceramide-2 (C24) + mannose-(1D-myo-inositol 1-phosphate)2  (mitochondrion)
   Genes: YALI0D18458g
   Evidence: PMID 17880915, 18296751
   Note: Reaction included due to orthology and bidirectional BLAST with S. cerevisiae gene, added by getModelFromHomology

58. IPS phospholipase C, EC 3.1.4.-
   H2O + inositol phosphomannosylinositol phosphoceramide B (C26) → ceramide-2 (C26) + mannose-(1D-myo-inositol 1-phosphate)2  (mitochondrion)
   Genes: YALI0D18458g
   Evidence: PMID 17880915, 18296751
   Note: Reaction included due to orthology and bidirectional BLAST with S. cerevisiae gene, added by getModelFromHomology

59. IPS phospholipase C, EC 3.1.4.-
   H2O + inositol phosphomannosylinositol phosphoceramide C (C24) → ceramide-3 (C24) + mannose-(1D-myo-inositol 1-phosphate)2  (mitochondrion)
   Genes: YALI0D18458g
   Evidence: PMID 17880915, 18296751
   Note: Reaction included due to orthology and bidirectional BLAST with S. cerevisiae gene, added by getModelFromHomology

60. IPS phospholipase C, EC 3.1.4.-
   H2O + inositol phosphomannosylinositol phosphoceramide C (C26) → ceramide-3 (C26) + mannose-(1D-myo-inositol 1-phosphate)2  (mitochondrion)
   Genes: YALI0D18458g
   Evidence: PMID 17880915, 18296751
   Note: Reaction included due to orthology and bidirectional BLAST with S. cerevisiae gene, added by getModelFromHomology

61. IPS phospholipase C, EC 3.1.4.-
   H2O + inositol phosphomannosylinositol phosphoceramide D (C24) → ceramide-4 (C24) + mannose-(1D-myo-inositol 1-phosphate)2  (mitochondrion)
   Genes: YALI0D18458g
   Evidence: PMID 17880915, 18296751
   Note: Reaction included due to orthology and bidirectional BLAST with S. cerevisiae gene, added by getModelFromHomology

62. IPS phospholipase C, EC 3.1.4.-
   H2O + inositol phosphomannosylinositol phosphoceramide D (C26) → ceramide-4 (C26) + mannose-(1D-myo-inositol 1-phosphate)2  (mitochondrion)
   Genes: YALI0D18458g
   Evidence: PMID 17880915, 18296751
   Note: Reaction included due to orthology and bidirectional BLAST with S. cerevisiae gene, added by getModelFromHomology

63. IPS phospholipase C, EC 3.1.4.-
   H2O + inositol-P-ceramide A (C24) → 1D-myo-inositol 1-phosphate + ceramide-1 (C24)  (endoplasmic reticulum)
   Genes: YALI0D18458g
   Evidence: PMID 11006294, 18296751
   Note: Reaction included due to orthology and bidirectional BLAST with S. cerevisiae gene, added by getModelFromHomology

64. IPS phospholipase C, EC 3.1.4.-
   H2O + inositol-P-ceramide A (C26) → 1D-myo-inositol 1-phosphate + ceramide-1 (C26)  (endoplasmic reticulum)
   Genes: YALI0D18458g
   Evidence: PMID 11006294, 18296751
   Note: Reaction included due to orthology and bidirectional BLAST with S. cerevisiae gene, added by getModelFromHomology

65. IPS phospholipase C, EC 3.1.4.-
   H2O + inositol-P-ceramide B' (C24) → 1D-myo-inositol 1-phosphate + ceramide-2' (C24)  (endoplasmic reticulum)
   Genes: YALI0D18458g
   Evidence: PMID 11006294, 18296751
   Note: Reaction included due to orthology and bidirectional BLAST with S. cerevisiae gene, added by getModelFromHomology

66. IPS phospholipase C, EC 3.1.4.-
   H2O + inositol-P-ceramide B' (C26) → 1D-myo-inositol 1-phosphate + ceramide-2' (C26)  (endoplasmic reticulum)
   Genes: YALI0D18458g
   Evidence: PMID 11006294, 18296751
   Note: Reaction included due to orthology and bidirectional BLAST with S. cerevisiae gene, added by getModelFromHomology

67. IPS phospholipase C, EC 3.1.4.-
   H2O + inositol-P-ceramide B (C24) → 1D-myo-inositol 1-phosphate + ceramide-2 (C24)  (endoplasmic reticulum)
   Genes: YALI0D18458g
   Evidence: PMID 11006294, 18296751
   Note: Reaction included due to orthology and bidirectional BLAST with S. cerevisiae gene, added by getModelFromHomology

68. IPS phospholipase C, EC 3.1.4.-
   H2O + inositol-P-ceramide B (C26) → 1D-myo-inositol 1-phosphate + ceramide-2 (C26)  (endoplasmic reticulum)
   Genes: YALI0D18458g
   Evidence: PMID 11006294, 18296751
   Note: Reaction included due to orthology and bidirectional BLAST with S. cerevisiae gene, added by getModelFromHomology

69. IPS phospholipase C, EC 3.1.4.-
   H2O + inositol-P-ceramide C (C24) → 1D-myo-inositol 1-phosphate + ceramide-3 (C24)  (endoplasmic reticulum)
   Genes: YALI0D18458g
   Evidence: PMID 11006294, 18296751
   Note: Reaction included due to orthology and bidirectional BLAST with S. cerevisiae gene, added by getModelFromHomology

70. IPS phospholipase C, EC 3.1.4.-
   H2O + inositol-P-ceramide C (C26) → 1D-myo-inositol 1-phosphate + ceramide-3 (C26)  (endoplasmic reticulum)
   Genes: YALI0D18458g
   Evidence: PMID 11006294, 18296751
   Note: Reaction included due to orthology and bidirectional BLAST with S. cerevisiae gene, added by getModelFromHomology

71. IPS phospholipase C, EC 3.1.4.-
   H2O + inositol-P-ceramide D (C24) → 1D-myo-inositol 1-phosphate + ceramide-4 (C24)  (endoplasmic reticulum)
   Genes: YALI0D18458g
   Evidence: PMID 11006294, 18296751
   Note: Reaction included due to orthology and bidirectional BLAST with S. cerevisiae gene, added by getModelFromHomology

72. IPS phospholipase C, EC 3.1.4.-
   H2O + inositol-P-ceramide D (C26) → 1D-myo-inositol 1-phosphate + ceramide-4 (C26)  (endoplasmic reticulum)
   Genes: YALI0D18458g
   Evidence: PMID 11006294, 18296751
   Note: Reaction included due to orthology and bidirectional BLAST with S. cerevisiae gene, added by getModelFromHomology

73. serine palmitotransferase, EC 2.3.1.50
   L-serine + palmitoyl-CoA → 3-ketosphinganine + carbon dioxide + coenzyme A  (endoplasmic reticulum)
   Genes: YALI0F15345g and YALI0C03179g
   Evidence: PMID 10713067, 18296751, 2066332, 8058731
   Note: Reaction included due to orthology and bidirectional BLAST with S. cerevisiae gene, added by getModelFromHomology, manual curated grRules

74. 3-dehydrosphinganine reductase, EC 1.1.1.102
   3-ketosphinganine + 2 H+ + NADPH → NADP(+) + sphinganine  (endoplasmic reticulum)
   Genes: YALI0B17688g
   Evidence: PMID 18296751, 9804843
   Note: Reaction curated in iYali4.0

75. ceramide-1 synthase (24C), EC 2.3.1.24
   sphinganine + tetracosanoyl-CoA → ceramide-1 (C24) + coenzyme A + H+  (endoplasmic reticulum)
   Genes: YALI0F06424g
   Evidence: PMID 11387200, 15692566, 18296751
   Note: Reaction included due to orthology and bidirectional BLAST with S. cerevisiae gene, added by getModelFromHomology, manual curated grRules

76. ceramide-1 synthase (26C), EC 2.3.1.24
   hexacosanoyl-CoA + sphinganine → ceramide-1 (C26) + coenzyme A + H+  (endoplasmic reticulum)
   Genes: YALI0F06424g
   Evidence: PMID 11387200, 15692566, 18296751
   Note: Reaction included due to orthology and bidirectional BLAST with S. cerevisiae gene, added by getModelFromHomology, manual curated grRules

77. phytosphingosine synthesis, EC 1.-.-.-
   H+ + NADPH + oxygen + sphinganine → H2O + NADP(+) + phytosphingosine  (endoplasmic reticulum)
   Genes: YALI0E17347g
   Evidence: PMID 18296751, 9368039
   Note: Reaction included due to orthology and bidirectional BLAST with S. cerevisiae gene, added by getModelFromHomology

78. sphingolipid long chain base kinase (sphinganine), EC 2.7.1.91
   ATP + sphinganine → ADP + H+ + sphinganine 1-phosphate  (endoplasmic reticulum)
   Genes: YALI0B11154g
   Evidence: PMID 18296751, 9677363
   Note: Reaction included due to orthology with S. cerevisiae gene, added by getModelFromHomology

79. sphinganine phosphate lyase, EC 4.1.2.27
   sphinganine 1-phosphate → hexadecanal + O-phosphoethanolamine  (endoplasmic reticulum)
   Genes: YALI0E28237g
   Evidence: PMID 18296751, 9334171
   Note: Reaction included due to orthology and bidirectional BLAST with S. cerevisiae gene, added by getModelFromHomology

80. sphingoid base-phosphate phosphatase (sphinganine 1-phosphatase), EC 3.1.3.-
   H2O + sphinganine 1-phosphate → phosphate + sphinganine  (endoplasmic reticulum)
   Genes: YALI0E21197g
   Evidence: PMID 18296751, 9353337, 9419344
   Note: Reaction included due to orthology with S. cerevisiae gene, added by getModelFromHomology

Subsystem: Sphingolipid metabolism